Streptomycin biosynthesis - Dehalococcoides mccartyi CG4
KEGG pathway dmy00521
Organism: Dehalococcoides mccartyi CG4 (Prokaryotes > Bacteria > Chloroflexota > Dehalococcoides)
Projected from a reference pathway through KEGG orthologs, so not all of it need apply to this organism.
Class: Metabolism > Biosynthesis of other secondary metabolites

Streptomycin is an aminocyclitol-aminoglycoside antibiotic produced by Streptomyces griseus. Streptomycin consists of aminocyclitol (streptidine), 6-deoxyhexose (streptose), and N-methyl-L-glucosamine moieties, which are formed by independent biosynthetic pathways. All of the moieties are derived from D-glucose. The streptidine moiety is synthesized via myo-inositol, which is then oxidized at C-1 and transaminated to give scyllo-inosamine. After phosphorylation, the compound is transamidinated by arginine. The same procedure is repeated at the C-3 position. The streptose moiety is made from D-glucose via a dTDP-glucose pathway. The exact biosynthetic route for the N-methyl-L-glucosamine moiety is unknown, though the biosynthetic gene cluster have been proposed.

## Reactions
  D-Glucose 1-phosphate => dTDP-glucose. dTTP + D-Glucose 1-phosphate <=> Diphosphate + dTDP-glucose (R02328, EC 2.7.7.24). Catalysed by glucose-1-phosphate thymidylyltransferase: X793_02325; UDP-N-acetylglucosamine diphosphorylase / glucose-1-phosphate thymidylyltransferase / UDP-N-acetylgalactosamine diphosphorylase / glucosamine-1-phosphate N-acetyltransferase / galactosamine-1-phosphate N-acetyltransferase: X793_02320.
  D-Glucose 6-phosphate <=> 1D-myo-Inositol 3-phosphate (R07324, EC 5.5.1.4). Catalysed by myo-inositol-1-phosphate synthase: X793_04625.
  D-Glucose => D-Glucose 6-phosphate. ATP + D-Glucose <=> ADP + D-Glucose 6-phosphate (R00299, EC 2.7.1.2). Catalysed by glucokinase: X793_00245.
